A KEGG organism pathway
Organism: Bartonella schoenbuchensis (Prokaryotes > Bacteria > Alphaproteobacteria > Bartonella)
Derived from the reference map by orthology, which does not show that the pathway is active here.
Only part of this genome's gene assignments is listed here.

## Reaction sequence 1
1) L-Glutamate => N-Acetyl-L-glutamate. Acetyl-CoA + L-Glutamate <=> CoA + N-Acetyl-L-glutamate (R00259, EC 2.3.1.1). Catalysed by glutamate N-acetyltransferase / amino-acid N-acetyltransferase: argJ (AAJP84_03790).
2) N-Acetyl-L-glutamate => N-Acetyl-L-glutamate 5-phosphate. ATP + N-Acetyl-L-glutamate <=> ADP + N-Acetyl-L-glutamate 5-phosphate (R02649, EC 2.7.2.8). Catalysed by acetylglutamate kinase: argB (AAJP84_04970).
3) N-Acetyl-L-glutamate 5-phosphate => N-Acetyl-L-glutamate 5-semialdehyde. N-Acetyl-L-glutamate 5-semialdehyde + Orthophosphate + NADP+ <=> N-Acetyl-L-glutamate 5-phosphate + NADPH + H+ (R03443, EC 1.2.1.38). Catalysed by N-acetyl-gamma-glutamyl-phosphate reductase: argC (AAJP84_02400).
4) N-Acetyl-L-glutamate 5-semialdehyde => N-Acetylornithine. N-Acetylornithine + 2-Oxoglutarate <=> N-Acetyl-L-glutamate 5-semialdehyde + L-Glutamate (R02283, EC 2.6.1.11). Catalysed by acetylornithine/N-succinyldiaminopimelate aminotransferase: AAJP84_04785.
5) N-Acetylornithine => L-Ornithine. N-Acetylornithine + L-Glutamate <=> L-Ornithine + N-Acetyl-L-glutamate (R02282, EC 2.3.1.35). Catalysed by glutamate N-acetyltransferase / amino-acid N-acetyltransferase: argJ.

## Reaction sequence 2 (genes listed for only part of it)
1) Oxaloacetate + Acetyl-CoA => Citrate. Citrate + CoA <=> Acetyl-CoA + H2O + Oxaloacetate (R00351, EC 2.3.3.1). Catalysed by citrate synthase: gltA (AAJP84_02675).
2) Citrate => Isocitrate. Citrate <=> cis-Aconitate + H2O (R01325, EC 4.2.1.3). Catalysed by aconitate hydratase A / 2-methylisocitrate dehydratase: acnA (AAJP84_04745). Then: Isocitrate <=> cis-Aconitate + H2O (R01900, EC 4.2.1.3). Catalysed by aconitate hydratase A / 2-methylisocitrate dehydratase: acnA. Alternatively: Citrate <=> Isocitrate (R01324, EC 4.2.1.3). Catalysed by aconitate hydratase A / 2-methylisocitrate dehydratase: acnA.
3) Isocitrate => 2-Oxoglutarate. Reaction R01899 then R00268 or R00267 or R00709.

## Reaction sequence 3 (genes listed for only part of it)
1) Pyruvate => (S)-2-Acetolactate. (S)-2-Acetolactate + CO2 <=> 2 Pyruvate (R00226, EC 2.2.1.6). Catalysed by acetolactate synthase I/II/III large subunit: AAJP84_00705.
2) (S)-2-Acetolactate <=> 3-Hydroxy-3-methyl-2-oxobutanoic acid (R05071, EC 1.1.1.86). Catalysed by ketol-acid reductoisomerase: ilvC (AAJP84_00720).
3) 3-Hydroxy-3-methyl-2-oxobutanoic acid => (R)-2,3-Dihydroxy-3-methylbutanoate. (R)-2,3-Dihydroxy-3-methylbutanoate + NADP+ <=> 3-Hydroxy-3-methyl-2-oxobutanoic acid + NADPH + H+ (R04440, EC 1.1.1.86). Catalysed by ketol-acid reductoisomerase: ilvC.
* Alternative to steps 2-3: (S)-2-Acetolactate => (R)-2,3-Dihydroxy-3-methylbutanoate. (R)-2,3-Dihydroxy-3-methylbutanoate + NADP+ <=> (S)-2-Acetolactate + NADPH + H+ (R04439, EC 1.1.1.86). Catalysed by ketol-acid reductoisomerase: ilvC.
4) (R)-2,3-Dihydroxy-3-methylbutanoate => 3-Methyl-2-oxobutanoic acid. (R)-2,3-Dihydroxy-3-methylbutanoate <=> 3-Methyl-2-oxobutanoic acid + H2O (R04441, EC 4.2.1.9). Catalysed by dihydroxy-acid dehydratase: ilvD (AAJP84_04830).
5) 3-Methyl-2-oxobutanoic acid <=> L-Valine. Reaction R01214.
6) New starting compound: 2-Oxobutanoate => (S)-2-Aceto-2-hydroxybutanoate. Pyruvate + 2-Oxobutanoate <=> (S)-2-Aceto-2-hydroxybutanoate + CO2 (R08648, EC 2.2.1.6). Catalysed by acetolactate synthase I/II/III large subunit: AAJP84_00705.
7) (S)-2-Aceto-2-hydroxybutanoate <=> (R)-3-Hydroxy-3-methyl-2-oxopentanoate (R05069, EC 1.1.1.86). Catalysed by ketol-acid reductoisomerase: ilvC.
8) (R)-3-Hydroxy-3-methyl-2-oxopentanoate => (R)-2,3-Dihydroxy-3-methylpentanoate. (R)-2,3-Dihydroxy-3-methylpentanoate + NADP+ <=> (R)-3-Hydroxy-3-methyl-2-oxopentanoate + NADPH + H+ (R05068, EC 1.1.1.86). Catalysed by ketol-acid reductoisomerase: ilvC.
9) (R)-2,3-Dihydroxy-3-methylpentanoate => (S)-3-Methyl-2-oxopentanoic acid. (R)-2,3-Dihydroxy-3-methylpentanoate <=> (S)-3-Methyl-2-oxopentanoic acid + H2O (R05070, EC 4.2.1.9). Catalysed by dihydroxy-acid dehydratase: ilvD.
10) (S)-3-Methyl-2-oxopentanoic acid <=> L-Isoleucine. Reaction R02199.

## Further reactions
* 4-Phospho-L-aspartate => L-Aspartate 4-semialdehyde. L-Aspartate 4-semialdehyde + Orthophosphate + NADP+ <=> 4-Phospho-L-aspartate + NADPH + H+ (R02291, EC 1.2.1.11). Catalysed by aspartate-semialdehyde dehydrogenase: AAJP84_07140.
* 2-Oxoglutarate => Succinyl-CoA. 2-Oxoglutarate + CoA + NAD+ <=> Succinyl-CoA + CO2 + NADH + H+ (R08549, EC 1.2.1.105). Catalysed by dihydrolipoyl dehydrogenase: lpdA (AAJP84_02965), lpdA (AAJP84_05335); 2-oxoglutarate dehydrogenase E2 component (dihydrolipoamide succinyltransferase): odhB (AAJP84_05330).
* 2-Oxoadipate => Glutaryl-CoA. 2-Oxoadipate + CoA + NAD+ <=> Glutaryl-CoA + CO2 + NADH + H+ (R01933, EC 1.2.1.-). Catalysed by dihydrolipoyl dehydrogenase: lpdA; 2-oxoglutarate dehydrogenase E2 component (dihydrolipoamide succinyltransferase): odhB.
* Pyruvate => Acetyl-CoA. Pyruvate + CoA + NAD+ <=> Acetyl-CoA + CO2 + NADH + H+ (R00209, EC 1.2.1.104). Catalysed by pyruvate dehydrogenase E1 component subunit alpha: pdhA (AAJP84_02980); dihydrolipoyl dehydrogenase: lpdA; pyruvate dehydrogenase E2 component (dihydrolipoyllysine-residue acetyltransferase): AAJP84_02970.
* 3-Methyl-2-oxobutanoic acid => 2-Methylpropanoyl-CoA. 3-Methyl-2-oxobutanoic acid + CoA + NAD+ <=> 2-Methylpropanoyl-CoA + CO2 + NADH + H+ (R01210, EC 1.2.1.25). Catalysed by dihydrolipoyl dehydrogenase: lpdA.
* (S)-3-Methyl-2-oxopentanoic acid => (S)-2-Methylbutanoyl-CoA. (S)-3-Methyl-2-oxopentanoic acid + CoA + NAD+ <=> (S)-2-Methylbutanoyl-CoA + CO2 + NADH + H+ (R03171, EC 1.2.1.25). Catalysed by dihydrolipoyl dehydrogenase: lpdA.
* 4-Methyl-2-oxopentanoate => 3-Methylbutanoyl-CoA. 4-Methyl-2-oxopentanoate + CoA + NAD+ <=> 3-Methylbutanoyl-CoA + CO2 + NADH + H+ (R01651, EC 1.2.1.25). Catalysed by dihydrolipoyl dehydrogenase: lpdA.

This pathway is 2-Oxocarboxylic acid metabolism - Bartonella schoenbuchensis.
KEGG pathway bsch01210
Class: Pathway map

## Modules complete in this genome
* Ornithine biosynthesis, glutamate => ornithine (M00028)
* Citrate cycle, first carbon oxidation, oxaloacetate => 2-oxoglutarate (M00010)
* Citrate cycle, second carbon oxidation, 2-oxoglutarate => oxaloacetate (M00011)
